One subsystem of Generated by homology with MetaCyc database (JunGeng/Microbiota-D3), a genome-scale metabolic model of Bacteroides xylanisolvens: 3 reactions and 7 genes.

1. teichuronic acid transporter
   =>
   Genes: WP_009039457.1 or WP_087317371.1 or WP_087318433.1

2. UDP-glucose 6-dehydrogenase;UDP-glucose dehydrogenase, EC 1.1.1.22
   UDP-alpha-D-glucose + 2 NAD+ + H2O => 2 NADH + 3 H+ + UDP-alpha-D-glucuronate  (system)
   Genes: WP_004315344.1 or WP_008022530.1 or WP_074558351.1

3. UDP-N-acetylglucosamine C4-epimerase;UDP-N-acetylgalactosamine 4-epimerase;UDP-N-acetylglucosamine 4-epimerase;UDP-N-acetylglucosamine 4'-epimerase;UDP-N-acetyl-glucosamine 4-epimerase, EC 5.1.3.7
   UDP-N-acetyl-alpha-D-glucosamine <=> UDP-N-acetyl-alpha-D-galactosamine  (system)
   Genes: WP_009039487.1

Subsystem: teichuronic acid biosynthesis (B. subtilis 168)